Transport, Outer Membrane Porin in an organism or community that the file does not name (part 1 of 3)
Subsystem of ECOR55_model (tsuruubi/ECORMA), a genome-scale metabolic model of an organism or community that the file does not name. It holds 277 reactions and 14 genes.
The model file names no subsystems; reactions are grouped by the subsystem or pathway that their identifiers have in BiGG, VMH, KEGG or MetaCyc, so a group may be only a fragment of its pathway.

1. (R)-Propane-1,2-diol transport via diffusion (extracellular to periplasm)
   (R)-Propane-1,2-diol [extracellular space] <=> (R)-Propane-1,2-diol [periplasm]
   Genes: ECOR55_cds_0339 or ECOR55_cds_0706 or ECOR55_cds_0939 or ECOR55_cds_1929 or ECOR55_cds_2550 or ECOR55_cds_3510 or ECOR55_cds_4314
   MetaNetX MNXR94683

2. (S)-Propane-1,2-diol transport via diffusion (extracellular to periplasm)
   (S)-Propane-1,2-diol [extracellular space] <=> (S)-Propane-1,2-diol [periplasm]
   Genes: ECOR55_cds_0339 or ECOR55_cds_0706 or ECOR55_cds_0939 or ECOR55_cds_1929 or ECOR55_cds_2550 or ECOR55_cds_3510 or ECOR55_cds_4314
   MetaNetX MNXR94684

3. 23cAMP transport via diffusion (extracellular to periplasm)
   2',3'-Cyclic AMP [extracellular space] <=> 2',3'-Cyclic AMP [periplasm]
   Genes: ECOR55_cds_0339 or ECOR55_cds_0706 or ECOR55_cds_0939 or ECOR55_cds_1929 or ECOR55_cds_2550 or ECOR55_cds_3510 or ECOR55_cds_4314
   MetaNetX MNXR94718

4. 23cCMP transport via diffusion (extracellular to periplasm)
   2',3'-Cyclic CMP [extracellular space] <=> 2',3'-Cyclic CMP [periplasm]
   Genes: ECOR55_cds_0339 or ECOR55_cds_0706 or ECOR55_cds_0939 or ECOR55_cds_1929 or ECOR55_cds_2550 or ECOR55_cds_3510 or ECOR55_cds_4314
   MetaNetX MNXR94720

5. 23cGMP transport via diffusion (extracellular to periplasm)
   2',3'-Cyclic GMP [extracellular space] <=> 2',3'-Cyclic GMP [periplasm]
   Genes: ECOR55_cds_0339 or ECOR55_cds_0706 or ECOR55_cds_0939 or ECOR55_cds_1929 or ECOR55_cds_2550 or ECOR55_cds_3510 or ECOR55_cds_4314
   MetaNetX MNXR94721

6. 23cUMP transport via diffusion (extracellular to periplasm)
   2',3'-Cyclic UMP [extracellular space] <=> 2',3'-Cyclic UMP [periplasm]
   Genes: ECOR55_cds_0339 or ECOR55_cds_0706 or ECOR55_cds_0939 or ECOR55_cds_1929 or ECOR55_cds_2550 or ECOR55_cds_3510 or ECOR55_cds_4314
   MetaNetX MNXR94726

7. 2,3-diaminopropionate transport via diffusion
   2,3-diaminopropionate [extracellular space] <=> 2,3-diaminopropionate [periplasm]
   Genes: ECOR55_cds_0339 or ECOR55_cds_0706 or ECOR55_cds_0939 or ECOR55_cds_1929 or ECOR55_cds_2550 or ECOR55_cds_3510 or ECOR55_cds_4314
   MetaNetX MNXR94728

8. Meso-2,6-Diaminoheptanedioate transport via diffusion (extracellular to periplasm)
   Meso-2,6-Diaminoheptanedioate [extracellular space] <=> Meso-2,6-Diaminoheptanedioate [periplasm]
   Genes: ECOR55_cds_0339 or ECOR55_cds_0706 or ECOR55_cds_0939 or ECOR55_cds_1929 or ECOR55_cds_2550 or ECOR55_cds_3510 or ECOR55_cds_4314
   MetaNetX MNXR94741

9. D Glycerate 2 phosphate transport via diffusion extracellular to periplasm
   D-Glycerate 2-phosphate [extracellular space] <=> D-Glycerate 2-phosphate [periplasm]
   Genes: ECOR55_cds_0339 or ECOR55_cds_0939 or ECOR55_cds_1929 or ECOR55_cds_2550 or ECOR55_cds_3510 or ECOR55_cds_4314
   MetaNetX MNXR94826

10. Dihydroxyphenylacetaldehyde transport via diffusion (extracellular to periplasm)
   3,4-Dihydroxyphenylacetaldehyde [extracellular space] <=> 3,4-Dihydroxyphenylacetaldehyde [periplasm]
   Genes: ECOR55_cds_0339 or ECOR55_cds_0706 or ECOR55_cds_0939 or ECOR55_cds_1929 or ECOR55_cds_2550 or ECOR55_cds_3510 or ECOR55_cds_4314
   MetaNetX MNXR94848

11. 3AMP transport via diffusion (extracellular to periplasm)
   3 AMP [extracellular space] <=> 3 AMP [periplasm]
   Genes: ECOR55_cds_0339 or ECOR55_cds_0706 or ECOR55_cds_0939 or ECOR55_cds_1929 or ECOR55_cds_2550 or ECOR55_cds_3510 or ECOR55_cds_4314
   MetaNetX MNXR94857

12. 3CMP transport via diffusion (extracellular to periplasm)
   3 CMP [extracellular space] <=> 3 CMP [periplasm]
   Genes: ECOR55_cds_0339 or ECOR55_cds_0706 or ECOR55_cds_0939 or ECOR55_cds_1929 or ECOR55_cds_2550 or ECOR55_cds_3510 or ECOR55_cds_4314
   MetaNetX MNXR94861

13. 3GMP transport via diffusion (extracellular to periplasm)
   Guanosine 3 phosphate [extracellular space] <=> Guanosine 3 phosphate [periplasm]
   Genes: ECOR55_cds_0339 or ECOR55_cds_0706 or ECOR55_cds_0939 or ECOR55_cds_1929 or ECOR55_cds_2550 or ECOR55_cds_3510 or ECOR55_cds_4314
   MetaNetX MNXR94868

14. LalaDgluMdap (tripeptide) transport via diffusion (extracellular to periplasm)
   L-alanine-D-glutamate-meso-2,6-diaminoheptanedioate [extracellular space] <=> L-alanine-D-glutamate-meso-2,6-diaminoheptanedioate [periplasm]
   Genes: ECOR55_cds_0339 or ECOR55_cds_0706 or ECOR55_cds_0939 or ECOR55_cds_1929 or ECOR55_cds_2550 or ECOR55_cds_3510 or ECOR55_cds_4314
   MetaNetX MNXR94971

15. 3 Phospho D glycerate transport via diffusion extracellular to periplasm
   3-Phospho-D-glycerate [extracellular space] <=> 3-Phospho-D-glycerate [periplasm]
   Genes: ECOR55_cds_0339 or ECOR55_cds_0939 or ECOR55_cds_1929 or ECOR55_cds_2550 or ECOR55_cds_3510 or ECOR55_cds_4314
   MetaNetX MNXR94974

16. 3UMP transport via diffusion (extracellular to periplasm)
   3 UMP [extracellular space] <=> 3 UMP [periplasm]
   Genes: ECOR55_cds_0339 or ECOR55_cds_0706 or ECOR55_cds_0939 or ECOR55_cds_1929 or ECOR55_cds_2550 or ECOR55_cds_3510 or ECOR55_cds_4314
   MetaNetX MNXR94983

17. 4-hydroxyphenylacetaldehyde transport via diffusion (extracellular to periplasm)
   4-Hydroxyphenylacetaldehyde [extracellular space] <=> 4-Hydroxyphenylacetaldehyde [periplasm]
   Genes: ECOR55_cds_0339 or ECOR55_cds_0706 or ECOR55_cds_0939 or ECOR55_cds_1929 or ECOR55_cds_2550 or ECOR55_cds_3510 or ECOR55_cds_4314
   MetaNetX MNXR95017

18. LalaDgluMdapDala (pentapeptide) transport via diffusion (extracellular to periplasm)
   L-alanine-D-glutamate-meso-2,6-diaminoheptanedioate-D-alanine [extracellular space] <=> L-alanine-D-glutamate-meso-2,6-diaminoheptanedioate-D-alanine [periplasm]
   Genes: ECOR55_cds_0339 or ECOR55_cds_0706 or ECOR55_cds_0939 or ECOR55_cds_1929 or ECOR55_cds_2550 or ECOR55_cds_3510 or ECOR55_cds_4314
   MetaNetX MNXR95051

19. 5-Dehydro-D-gluconate transport via diffusion (extracellular to periplasm)
   5-Dehydro-D-gluconate [extracellular space] <=> 5-Dehydro-D-gluconate [periplasm]
   Genes: ECOR55_cds_0339 or ECOR55_cds_0706 or ECOR55_cds_0939 or ECOR55_cds_1929 or ECOR55_cds_2550 or ECOR55_cds_3510 or ECOR55_cds_4314
   MetaNetX MNXR95067

20. 5-Methylthio-D-ribose transport via proton diffusion (extracellular to periplasm)
   5-Methylthio-D-ribose [extracellular space] <=> 5-Methylthio-D-ribose [periplasm]
   Genes: ECOR55_cds_0339 or ECOR55_cds_0706 or ECOR55_cds_1929 or ECOR55_cds_2550 or ECOR55_cds_3510
   Rhea 34955, 34956; MetaNetX MNXR95091

21. 4-aminobutyrate transport via diffusion (extracellular to periplasm)
   4-Aminobutanoate [extracellular space] <=> 4-Aminobutanoate [periplasm]
   Genes: ECOR55_cds_0339 or ECOR55_cds_0706 or ECOR55_cds_0939 or ECOR55_cds_1929 or ECOR55_cds_2550 or ECOR55_cds_3510 or ECOR55_cds_4314
   Rhea 35035, 35036; MetaNetX MNXR94993

22. Acetoacetate transport via diffusion (extracellular to periplasm)
   Acetoacetate [extracellular space] <=> Acetoacetate [periplasm]
   Genes: ECOR55_cds_0339 or ECOR55_cds_0706 or ECOR55_cds_0939 or ECOR55_cds_1929 or ECOR55_cds_2550 or ECOR55_cds_3510 or ECOR55_cds_4314
   Rhea 29751, 29752; MetaNetX MNXR95208

23. Acetaldehyde transport via diffusion (extracellular to periplasm)
   Acetaldehyde [extracellular space] <=> Acetaldehyde [periplasm]
   Genes: ECOR55_cds_0339 or ECOR55_cds_0706 or ECOR55_cds_0939 or ECOR55_cds_1929 or ECOR55_cds_2550 or ECOR55_cds_3510 or ECOR55_cds_4314
   MetaNetX MNXR95212

24. N-acetyl-D-galactosamine 1-phosphate transport via diffusion (extracellular to periplasm)
   N-Acetyl-D-galactosamine 1-phosphate [extracellular space] <=> N-Acetyl-D-galactosamine 1-phosphate [periplasm]
   Genes: ECOR55_cds_0339 or ECOR55_cds_0706 or ECOR55_cds_0939 or ECOR55_cds_1929 or ECOR55_cds_2550 or ECOR55_cds_3510 or ECOR55_cds_4314
   MetaNetX MNXR95234

25. N-acetyl-D-galactosamine transport via diffusion (extracellular to periplasm)
   N-Acetyl-D-galactosamine [extracellular space] <=> N-Acetyl-D-galactosamine [periplasm]
   Genes: ECOR55_cds_0339 or ECOR55_cds_0706 or ECOR55_cds_0939 or ECOR55_cds_1929 or ECOR55_cds_2550 or ECOR55_cds_3510 or ECOR55_cds_4314
   MetaNetX MNXR95244

26. N-acetyl-D-glucosamine 1-phosphate transport via diffusion (extracellular to periplasm)
   N-Acetyl-D-glucosamine 1-phosphate [extracellular space] <=> N-Acetyl-D-glucosamine 1-phosphate [periplasm]
   Genes: ECOR55_cds_0339 or ECOR55_cds_0706 or ECOR55_cds_0939 or ECOR55_cds_1929 or ECOR55_cds_2550 or ECOR55_cds_3510 or ECOR55_cds_4314
   MetaNetX MNXR95246

27. N-Acetyl-D-glucosamine transport via diffusion (extracellular to periplasm)
   N-Acetyl-D-glucosamine [extracellular space] <=> N-Acetyl-D-glucosamine [periplasm]
   Genes: ECOR55_cds_0339 or ECOR55_cds_0706 or ECOR55_cds_0939 or ECOR55_cds_1929 or ECOR55_cds_2550 or ECOR55_cds_3510 or ECOR55_cds_4314
   MetaNetX MNXR95252

28. N-acetyl-D-mannosamine transport via diffusion (extracellular to periplasm)
   N-Acetyl-D-mannosamine [extracellular space] <=> N-Acetyl-D-mannosamine [periplasm]
   Genes: ECOR55_cds_0339 or ECOR55_cds_0706 or ECOR55_cds_0939 or ECOR55_cds_1929 or ECOR55_cds_2550 or ECOR55_cds_3510 or ECOR55_cds_4314
   MetaNetX MNXR95277

29. N-acetylmuramate transport via diffusion (extracellular to periplasm)
   N-Acetylmuramate [extracellular space] => N-Acetylmuramate [periplasm]
   Genes: ECOR55_cds_0339 or ECOR55_cds_0706 or ECOR55_cds_0939 or ECOR55_cds_1929 or ECOR55_cds_2550 or ECOR55_cds_3510 or ECOR55_cds_4314
   MetaNetX MNXR95279

30. Cisaconitat transport via diffusion extracellular to periplasm
   Cis-Aconitate [extracellular space] <=> Cis-Aconitate [periplasm]
   Genes: ECOR55_cds_0339 or ECOR55_cds_0939 or ECOR55_cds_1929 or ECOR55_cds_2550 or ECOR55_cds_3510 or ECOR55_cds_4314
   MetaNetX MNXR95381

31. O-Acetyl-L-serine transport via diffusion (extracellular to periplasm)
   O-Acetyl-L-serine [extracellular space] <=> O-Acetyl-L-serine [periplasm]
   Genes: ECOR55_cds_0339 or ECOR55_cds_0706 or ECOR55_cds_0939 or ECOR55_cds_1929 or ECOR55_cds_2550 or ECOR55_cds_3510 or ECOR55_cds_4314
   Rhea 29659, 29660; MetaNetX MNXR95416

32. Acetate transport via diffusion (extracellular to periplasm)
   Acetate [extracellular space] <=> Acetate [periplasm]
   Genes: ECOR55_cds_0339 or ECOR55_cds_0706 or ECOR55_cds_0939 or ECOR55_cds_1742 or ECOR55_cds_1929 or ECOR55_cds_2550 or ECOR55_cds_3271 or ECOR55_cds_3510 or ECOR55_cds_4314
   Rhea 27814, 27815; MetaNetX MNXR95431

33. Adenine transport via diffusion (extracellular to periplasm)
   Adenine [extracellular space] <=> Adenine [periplasm]
   Genes: ECOR55_cds_0339 or ECOR55_cds_0706 or ECOR55_cds_0939 or ECOR55_cds_1929 or ECOR55_cds_2550 or ECOR55_cds_3510 or ECOR55_cds_4314
   MetaNetX MNXR95445

34. AEP transport via diffusion extracellular to periplasm
   2-Aminoethylphosphonate [extracellular space] <=> 2-Aminoethylphosphonate [periplasm]
   Genes: ECOR55_cds_0339 or ECOR55_cds_0939 or ECOR55_cds_1929 or ECOR55_cds_2550 or ECOR55_cds_3510 or ECOR55_cds_4314
   MetaNetX MNXR95499

35. Agmatine transport via diffusion (extracellular to periplasm)
   Agmatine [extracellular space] <=> Agmatine [periplasm]
   Genes: ECOR55_cds_0339 or ECOR55_cds_0706 or ECOR55_cds_0939 or ECOR55_cds_1929 or ECOR55_cds_2550 or ECOR55_cds_3510 or ECOR55_cds_4314
   MetaNetX MNXR95556

36. Alpha-ketoglutarate transport via diffusion (extracellular to periplasm)
   2-Oxoglutarate [extracellular space] <=> 2-Oxoglutarate [periplasm]
   Genes: ECOR55_cds_0339 or ECOR55_cds_0706 or ECOR55_cds_0939 or ECOR55_cds_1929 or ECOR55_cds_2550 or ECOR55_cds_3510 or ECOR55_cds_4314
   MetaNetX MNXR95663

37. D-alanyl-D-alanine (DalaDala) transport via diffusion (extracellular to periplasm)
   D-Alanyl-D-alanine [extracellular space] <=> D-Alanyl-D-alanine [periplasm]
   Genes: ECOR55_cds_0339 or ECOR55_cds_0706 or ECOR55_cds_0939 or ECOR55_cds_1929 or ECOR55_cds_2550 or ECOR55_cds_3510 or ECOR55_cds_4314
   MetaNetX MNXR95679

38. L-alanine transport via diffusion (extracellular to periplasm)
   L-Alanine [extracellular space] <=> L-Alanine [periplasm]
   Genes: ECOR55_cds_0339 or ECOR55_cds_0706 or ECOR55_cds_0939 or ECOR55_cds_1929 or ECOR55_cds_2550 or ECOR55_cds_3510 or ECOR55_cds_4314
   MetaNetX MNXR95706

39. Allantoin transport via diffusion (extracellular to periplasm)
   Allantoin [extracellular space] <=> Allantoin [periplasm]
   Genes: ECOR55_cds_0339 or ECOR55_cds_0706 or ECOR55_cds_0939 or ECOR55_cds_1929 or ECOR55_cds_2550 or ECOR55_cds_3510 or ECOR55_cds_4314
   MetaNetX MNXR95771

40. Allose transport via diffusion (extracellular to periplasm)
   D-Allose [extracellular space] <=> D-Allose [periplasm]
   Genes: ECOR55_cds_0339 or ECOR55_cds_0706 or ECOR55_cds_0939 or ECOR55_cds_1929 or ECOR55_cds_2550 or ECOR55_cds_3510 or ECOR55_cds_4314
   MetaNetX MNXR95776

41. AMP transport via diffusion (extracellular to periplasm)
   AMP [extracellular space] <=> AMP [periplasm]
   Genes: ECOR55_cds_0339 or ECOR55_cds_0706 or ECOR55_cds_0939 or ECOR55_cds_1929 or ECOR55_cds_2550 or ECOR55_cds_3510 or ECOR55_cds_4314
   MetaNetX MNXR95830

42. GlcNAc-anhMurNAc transport via diffusion (extracellular to periplasm)
   N-Acetyl-D-glucosamine(anhydrous)N-Acetylmuramic acid [extracellular space] <=> N-Acetyl-D-glucosamine(anhydrous)N-Acetylmuramic acid [periplasm]
   Genes: ECOR55_cds_0339 or ECOR55_cds_0706 or ECOR55_cds_0939 or ECOR55_cds_1929 or ECOR55_cds_2550 or ECOR55_cds_3510 or ECOR55_cds_4314
   MetaNetX MNXR95839

43. Arbutin transport via diffusion (extracellular to periplasm)
   Arbutin [extracellular space] => Arbutin [periplasm]
   Genes: ECOR55_cds_0339 or ECOR55_cds_0706 or ECOR55_cds_1929 or ECOR55_cds_2550 or ECOR55_cds_3510
   Rhea 35023, 35024; MetaNetX MNXR95933

44. L-arabinose transport via diffusion (extracellular to periplasm)
   L-Arabinose [extracellular space] <=> L-Arabinose [periplasm]
   Genes: ECOR55_cds_0339 or ECOR55_cds_0706 or ECOR55_cds_0939 or ECOR55_cds_1929 or ECOR55_cds_2550 or ECOR55_cds_3510 or ECOR55_cds_4314
   MetaNetX MNXR95913

45. L-arginine transport via diffusion (extracellular to periplasm)
   L-Arginine [extracellular space] <=> L-Arginine [periplasm]
   Genes: ECOR55_cds_0339 or ECOR55_cds_0706 or ECOR55_cds_0939 or ECOR55_cds_1929 or ECOR55_cds_2550 or ECOR55_cds_3510 or ECOR55_cds_4314
   Rhea 32143, 32144; MetaNetX MNXR95951

46. L-ascorbate transport via diffusion (extracellular to periplasm)
   L-Ascorbate [extracellular space] <=> L-Ascorbate [periplasm]
   Genes: ECOR55_cds_0339 or ECOR55_cds_0706 or ECOR55_cds_0939 or ECOR55_cds_1929 or ECOR55_cds_2550 or ECOR55_cds_3510 or ECOR55_cds_4314
   MetaNetX MNXR138070

47. L-asparagine transport via diffusion (extracellular to periplasm)
   L-Asparagine [extracellular space] <=> L-Asparagine [periplasm]
   Genes: ECOR55_cds_0339 or ECOR55_cds_0706 or ECOR55_cds_0939 or ECOR55_cds_1929 or ECOR55_cds_2550 or ECOR55_cds_3510 or ECOR55_cds_4314
   MetaNetX MNXR96069

48. Arsenite transport via diffusion (extracellular to periplasm)
   Arsenite [extracellular space] <=> Arsenite [periplasm]
   Genes: ECOR55_cds_0339 or ECOR55_cds_0706 or ECOR55_cds_0939 or ECOR55_cds_1929 or ECOR55_cds_2550 or ECOR55_cds_3510 or ECOR55_cds_4314
   MetaNetX MNXR96073

49. L-aspartate transport via diffusion (extracellular to periplasm)
   L-Aspartate [extracellular space] <=> L-Aspartate [periplasm]
   Genes: ECOR55_cds_0339 or ECOR55_cds_0706 or ECOR55_cds_0939 or ECOR55_cds_1929 or ECOR55_cds_2550 or ECOR55_cds_3510 or ECOR55_cds_4314
   MetaNetX MNXR96107

50. Beta-alanine transport via diffusion (extracellular to periplasm)
   Beta-Alanine [extracellular space] <=> Beta-Alanine [periplasm]
   Genes: ECOR55_cds_0339 or ECOR55_cds_0706 or ECOR55_cds_0939 or ECOR55_cds_1929 or ECOR55_cds_2550 or ECOR55_cds_3510 or ECOR55_cds_4314
   MetaNetX MNXR95682

51. Biotin transport via diffusion (extracellular to periplasm)
   Biotin [extracellular space] <=> Biotin [periplasm]
   Genes: ECOR55_cds_0339 or ECOR55_cds_0706 or ECOR55_cds_1929 or ECOR55_cds_2550 or ECOR55_cds_3510
   Rhea 28458, 28459; MetaNetX MNXR96333

52. Butanesulfonate transport via diffusion (extracellular to periplasm)
   Butanesulfonate [extracellular space] <=> Butanesulfonate [periplasm]
   Genes: ECOR55_cds_0339 or ECOR55_cds_0706 or ECOR55_cds_0939 or ECOR55_cds_1742 or ECOR55_cds_1929 or ECOR55_cds_2550 or ECOR55_cds_3271 or ECOR55_cds_3510 or ECOR55_cds_4314
   MetaNetX MNXR96351

53. Butyrate transport via diffusion (extracellular to periplasm)
   Butyrate (n-C4:0) [extracellular space] <=> Butyrate (n-C4:0) [periplasm]
   Genes: ECOR55_cds_0339 or ECOR55_cds_0706 or ECOR55_cds_0939 or ECOR55_cds_1742 or ECOR55_cds_1929 or ECOR55_cds_2550 or ECOR55_cds_3271 or ECOR55_cds_3510 or ECOR55_cds_4314
   MetaNetX MNXR96352

54. Calcium (Ca+2) transport via diffusion (extracellular to periplasm), EC 3.6.3.8
   Calcium [extracellular space] <=> Calcium [periplasm]
   Genes: ECOR55_cds_0339 or ECOR55_cds_0706 or ECOR55_cds_0939 or ECOR55_cds_1742 or ECOR55_cds_1929 or ECOR55_cds_2550 or ECOR55_cds_3271 or ECOR55_cds_3510 or ECOR55_cds_4314
   Rhea 29671, 29672; MetaNetX MNXR96436

55. Cadmium (Cd+2) transport via diffusion (extracellular to periplasm)
   Cadmium [extracellular space] <=> Cadmium [periplasm]
   Genes: ECOR55_cds_0339 or ECOR55_cds_0706 or ECOR55_cds_0939 or ECOR55_cds_1742 or ECOR55_cds_1929 or ECOR55_cds_2550 or ECOR55_cds_3271 or ECOR55_cds_3510 or ECOR55_cds_4314
   Rhea 28707, 28708; MetaNetX MNXR96499

56. L-Cysteinylglycine transport via diffusion (extracellular to periplasm)
   Cys Gly [extracellular space] <=> Cys Gly [periplasm]
   Genes: ECOR55_cds_0339 or ECOR55_cds_0706 or ECOR55_cds_0939 or ECOR55_cds_1929 or ECOR55_cds_2550 or ECOR55_cds_3510 or ECOR55_cds_4314
   MetaNetX MNXR96658

57. Choline transport via diffusion (extracellular to periplasm)
   Choline [extracellular space] <=> Choline [periplasm]
   Genes: ECOR55_cds_0339 or ECOR55_cds_0706 or ECOR55_cds_0939 or ECOR55_cds_1929 or ECOR55_cds_2550 or ECOR55_cds_3510 or ECOR55_cds_4314
   Rhea 32751, 32752; MetaNetX MNXR96693

58. Chitobiose transport via diffusion (extracellular to periplasm)
   N,N'-diacetylchitobiose [extracellular space] <=> N,N'-diacetylchitobiose [periplasm]
   Genes: ECOR55_cds_0339 or ECOR55_cds_0706 or ECOR55_cds_1588 or ECOR55_cds_1929 or ECOR55_cds_2550 or ECOR55_cds_3510
   MetaNetX MNXR138171

59. Citrate transport via diffusion (extracellular to periplasm)
   Citrate [extracellular space] <=> Citrate [periplasm]
   Genes: ECOR55_cds_0339 or ECOR55_cds_0706 or ECOR55_cds_0939 or ECOR55_cds_1929 or ECOR55_cds_2550 or ECOR55_cds_3510 or ECOR55_cds_4314
   Rhea 33183, 33184; MetaNetX MNXR96756

60. Cellobiose transport transport via diffusion extracellular to periplasm
   Cellobiose [extracellular space] <=> Cellobiose [periplasm]
   Genes: ECOR55_cds_0339 or ECOR55_cds_0706 or ECOR55_cds_2550 or ECOR55_cds_3510
   MetaNetX MNXR96760

61. Chloride (Cl-1) transport via diffusion (extracellular to periplasm)
   Chloride [extracellular space] <=> Chloride [periplasm]
   Genes: ECOR55_cds_0339 or ECOR55_cds_0706 or ECOR55_cds_0939 or ECOR55_cds_1742 or ECOR55_cds_1929 or ECOR55_cds_2550 or ECOR55_cds_3271 or ECOR55_cds_3510 or ECOR55_cds_4314
   Rhea 29823, 29824; MetaNetX MNXR96797

62. CMP transport via diffusion (extracellular to periplasm)
   CMP [extracellular space] <=> CMP [periplasm]
   Genes: ECOR55_cds_0339 or ECOR55_cds_0706 or ECOR55_cds_0939 or ECOR55_cds_1929 or ECOR55_cds_2550 or ECOR55_cds_3510 or ECOR55_cds_4314
   MetaNetX MNXR96806

63. Chloramphenicol transport via diffusion (extracellular to periplasm)
   Chloramphenicol [extracellular space] <=> Chloramphenicol [periplasm]
   Genes: ECOR55_cds_0339 or ECOR55_cds_0706 or ECOR55_cds_1929 or ECOR55_cds_2550 or ECOR55_cds_3510
   Rhea 35287, 35288; MetaNetX MNXR96808

64. CO2 transport via diffusion (extracellular to periplasm)
   CO2 [extracellular space] <=> CO2 [periplasm]
   Genes: ECOR55_cds_0339 or ECOR55_cds_0706 or ECOR55_cds_0939 or ECOR55_cds_1742 or ECOR55_cds_1929 or ECOR55_cds_2550 or ECOR55_cds_3271 or ECOR55_cds_3510 or ECOR55_cds_4314 (can also be spontaneous)
   MetaNetX MNXR96810

65. Cobalt (Co+2) transport via diffusion (extracellular to periplasm)
   Co2+ [extracellular space] <=> Co2+ [periplasm]
   Genes: ECOR55_cds_0339 or ECOR55_cds_0706 or ECOR55_cds_0939 or ECOR55_cds_1742 or ECOR55_cds_1929 or ECOR55_cds_2550 or ECOR55_cds_3271 or ECOR55_cds_3510 or ECOR55_cds_4314
   Rhea 28578, 28579; MetaNetX MNXR96821

66. L-carnitine transport via diffusion (extracellular to periplasm)
   L-Carnitine [extracellular space] <=> L-Carnitine [periplasm]
   Genes: ECOR55_cds_0339 or ECOR55_cds_0706 or ECOR55_cds_0939 or ECOR55_cds_1929 or ECOR55_cds_2550 or ECOR55_cds_3510 or ECOR55_cds_4314
   Rhea 34959, 34960; MetaNetX MNXR96906

67. Cytosine transport via diffusion (extracellular to periplasm)
   Cytosine [extracellular space] <=> Cytosine [periplasm]
   Genes: ECOR55_cds_0339 or ECOR55_cds_0706 or ECOR55_cds_0939 or ECOR55_cds_1929 or ECOR55_cds_2550 or ECOR55_cds_3510 or ECOR55_cds_4314
   MetaNetX MNXR96928

68. Copper (Cu+2) transport via diffusion (extracellular to periplasm)
   Copper [extracellular space] <=> Copper [periplasm]
   Genes: ECOR55_cds_0339 or ECOR55_cds_0706 or ECOR55_cds_0939 or ECOR55_cds_1742 or ECOR55_cds_1929 or ECOR55_cds_2550 or ECOR55_cds_3271 or ECOR55_cds_3510 or ECOR55_cds_4314
   Rhea 28703, 28704; MetaNetX MNXR96951

69. Copper (Cu+1) transport via diffusion (extracellular to periplasm)
   Cu+ [extracellular space] <=> Cu+ [periplasm]
   Genes: ECOR55_cds_0339 or ECOR55_cds_0706 or ECOR55_cds_0939 or ECOR55_cds_1742 or ECOR55_cds_1929 or ECOR55_cds_2550 or ECOR55_cds_3271 or ECOR55_cds_3510 or ECOR55_cds_4314
   MetaNetX MNXR96954

70. Cyanide transport via diffusion (extracellular to periplasm)
   Hydrogen cyanide [extracellular space] <=> Hydrogen cyanide [periplasm]
   Genes: ECOR55_cds_0339 or ECOR55_cds_0706 or ECOR55_cds_0939 or ECOR55_cds_1929 or ECOR55_cds_2550 or ECOR55_cds_3510 or ECOR55_cds_4314
   MetaNetX MNXR96957

71. Cyanate transport via diffusion (extracellular to periplasm)
   Cyanate [extracellular space] <=> Cyanate [periplasm]
   Genes: ECOR55_cds_0339 or ECOR55_cds_0706 or ECOR55_cds_0939 or ECOR55_cds_1929 or ECOR55_cds_2550 or ECOR55_cds_3510 or ECOR55_cds_4314
   MetaNetX MNXR96963

72. D-cysteine transport via diffusion (extracellular to periplasm)
   D-Cysteine [extracellular space] <=> D-Cysteine [periplasm]
   Genes: ECOR55_cds_0339 or ECOR55_cds_0706 or ECOR55_cds_0939 or ECOR55_cds_1929 or ECOR55_cds_2550 or ECOR55_cds_3510 or ECOR55_cds_4314
   MetaNetX MNXR96997

73. L-cysteine transport via diffusion (extracellular to periplasm)
   L-Cysteine [extracellular space] <=> L-Cysteine [periplasm]
   Genes: ECOR55_cds_0339 or ECOR55_cds_0706 or ECOR55_cds_0939 or ECOR55_cds_1929 or ECOR55_cds_2550 or ECOR55_cds_3510 or ECOR55_cds_4314
   Rhea 29655, 29656; MetaNetX MNXR97029

74. Cytidine transport via diffusion (extracellular to periplasm)
   Cytidine [extracellular space] <=> Cytidine [periplasm]
   Genes: ECOR55_cds_0339 or ECOR55_cds_0706 or ECOR55_cds_0939 or ECOR55_cds_1929 or ECOR55_cds_2550 or ECOR55_cds_3510 or ECOR55_cds_4314
   MetaNetX MNXR97043

75. D-Alanine transport via diffusion (extracellular to periplasm)
   D-Alanine [extracellular space] <=> D-Alanine [periplasm]
   Genes: ECOR55_cds_0339 or ECOR55_cds_0706 or ECOR55_cds_0939 or ECOR55_cds_1929 or ECOR55_cds_2550 or ECOR55_cds_3510 or ECOR55_cds_4314
   MetaNetX MNXR95702

76. DAMP transport via diffusion (extracellular to periplasm)
   DAMP [extracellular space] <=> DAMP [periplasm]
   Genes: ECOR55_cds_0339 or ECOR55_cds_0706 or ECOR55_cds_0939 or ECOR55_cds_1929 or ECOR55_cds_2550 or ECOR55_cds_3510 or ECOR55_cds_4314
   MetaNetX MNXR97136

77. 1,5-Diaminopentane transport via diffusion (extracellular to periplasm)
   1,5-Diaminopentane [extracellular space] <=> 1,5-Diaminopentane [periplasm]
   Genes: ECOR55_cds_0339 or ECOR55_cds_0706 or ECOR55_cds_0939 or ECOR55_cds_1929 or ECOR55_cds_2550 or ECOR55_cds_3510 or ECOR55_cds_4314
   MetaNetX MNXR97147

78. D-arabinose transport via diffusion (extracellular to periplasm)
   D Arabinose [extracellular space] <=> D Arabinose [periplasm]
   Genes: ECOR55_cds_0339 or ECOR55_cds_0706 or ECOR55_cds_2550 or ECOR55_cds_3510
   MetaNetX MNXR95912

79. Decanoate transport via diffusion (extracellular to periplasm)
   Decanoate (n-C10:0) [extracellular space] <=> Decanoate (n-C10:0) [periplasm]
   Genes: ECOR55_cds_0339 or ECOR55_cds_0706 or ECOR55_cds_0939 or ECOR55_cds_1929 or ECOR55_cds_2550 or ECOR55_cds_3510 or ECOR55_cds_4314
   MetaNetX MNXR97181

80. DCMP transport via diffusion (extracellular to periplasm)
   DCMP [extracellular space] <=> DCMP [periplasm]
   Genes: ECOR55_cds_0339 or ECOR55_cds_0706 or ECOR55_cds_0939 or ECOR55_cds_1929 or ECOR55_cds_2550 or ECOR55_cds_3510 or ECOR55_cds_4314
   MetaNetX MNXR97186

81. 2-dehydro-3-deoxy-D-gluconate transport via diffusion (extracellular to periplasm)
   2-Dehydro-3-deoxy-D-gluconate [extracellular space] <=> 2-Dehydro-3-deoxy-D-gluconate [periplasm]
   Genes: ECOR55_cds_0339 or ECOR55_cds_0706 or ECOR55_cds_0939 or ECOR55_cds_1929 or ECOR55_cds_2550 or ECOR55_cds_3510 or ECOR55_cds_4314
   MetaNetX MNXR138208

82. DGMP transport via diffusion (extracellular to periplasm)
   DGMP [extracellular space] <=> DGMP [periplasm]
   Genes: ECOR55_cds_0339 or ECOR55_cds_0706 or ECOR55_cds_0939 or ECOR55_cds_1929 or ECOR55_cds_2550 or ECOR55_cds_3510 or ECOR55_cds_4314
   MetaNetX MNXR97322

83. Deoxyguanosine transport via diffusion (extracellular to periplasm)
   Deoxyguanosine [extracellular space] <=> Deoxyguanosine [periplasm]
   Genes: ECOR55_cds_0339 or ECOR55_cds_0706 or ECOR55_cds_0939 or ECOR55_cds_1929 or ECOR55_cds_2550 or ECOR55_cds_3510 or ECOR55_cds_4314
   MetaNetX MNXR97324

84. Dihydroxyacetone transport via diffusion (extracellular to periplasm)
   Dihydroxyacetone [extracellular space] <=> Dihydroxyacetone [periplasm]
   Genes: ECOR55_cds_0339 or ECOR55_cds_0706 or ECOR55_cds_0939 or ECOR55_cds_1929 or ECOR55_cds_2550 or ECOR55_cds_3510 or ECOR55_cds_4314
   MetaNetX MNXR97367

85. DIMP transport via diffusion (extracellular to periplasm)
   DIMP C10H12N4O7P [extracellular space] <=> DIMP C10H12N4O7P [periplasm]
   Genes: ECOR55_cds_0339 or ECOR55_cds_0706 or ECOR55_cds_0939 or ECOR55_cds_1929 or ECOR55_cds_2550 or ECOR55_cds_3510 or ECOR55_cds_4314
   MetaNetX MNXR97463

86. Deoxyinosine transport via diffusion (extracellular to periplasm)
   Deoxyinosine [extracellular space] <=> Deoxyinosine [periplasm]
   Genes: ECOR55_cds_0339 or ECOR55_cds_0706 or ECOR55_cds_0939 or ECOR55_cds_1929 or ECOR55_cds_2550 or ECOR55_cds_3510 or ECOR55_cds_4314
   MetaNetX MNXR97466

87. Dimethyl sulfoxide transport via diffusion (extracellular to periplasm)
   Dimethyl sulfoxide [extracellular space] <=> Dimethyl sulfoxide [periplasm]
   Genes: ECOR55_cds_0339 or ECOR55_cds_0706 or ECOR55_cds_0939 or ECOR55_cds_1929 or ECOR55_cds_2550 or ECOR55_cds_3510 or ECOR55_cds_4314
   Rhea 29699, 29700; MetaNetX MNXR97533

88. Dimethyl sulfide transport via diffusion (extracellular to periplasm)
   Dimethyl sulfide [extracellular space] <=> Dimethyl sulfide [periplasm]
   Genes: ECOR55_cds_0339 or ECOR55_cds_0706 or ECOR55_cds_0939 or ECOR55_cds_1929 or ECOR55_cds_2550 or ECOR55_cds_3510 or ECOR55_cds_4314
   MetaNetX MNXR97534

89. Dopamine transport via diffusion (extracellular to periplasm)
   Dopamine [extracellular space] <=> Dopamine [periplasm]
   Genes: ECOR55_cds_0339 or ECOR55_cds_0706 or ECOR55_cds_0939 or ECOR55_cds_1929 or ECOR55_cds_2550 or ECOR55_cds_3510 or ECOR55_cds_4314
   MetaNetX MNXR97758

90. Doxorubicin transport via diffusion (extracellular to periplasm)
   Doxorubicin [extracellular space] <=> Doxorubicin [periplasm]
   Genes: ECOR55_cds_0339 or ECOR55_cds_0706 or ECOR55_cds_1929 or ECOR55_cds_2550 or ECOR55_cds_3510
   Rhea 35079, 35080; MetaNetX MNXR97760

91. Deoxyribose transport via diffusion extracellular to periplasm
   Deoxyribose [extracellular space] <=> Deoxyribose [periplasm]
   Genes: ECOR55_cds_0339 or ECOR55_cds_0939 or ECOR55_cds_1929 or ECOR55_cds_2550 or ECOR55_cds_3510 or ECOR55_cds_4314
   MetaNetX MNXR97783

92. D-serine transport via diffusion (extracellular to periplasm)
   D-Serine [extracellular space] <=> D-Serine [periplasm]
   Genes: ECOR55_cds_0339 or ECOR55_cds_0706 or ECOR55_cds_0939 or ECOR55_cds_1929 or ECOR55_cds_2550 or ECOR55_cds_3510 or ECOR55_cds_4314
   Rhea 29455, 29456; MetaNetX MNXR97799

93. DTMP transport via diffusion (extracellular to periplasm)
   DTMP [extracellular space] <=> DTMP [periplasm]
   Genes: ECOR55_cds_0339 or ECOR55_cds_0706 or ECOR55_cds_0939 or ECOR55_cds_1929 or ECOR55_cds_2550 or ECOR55_cds_3510 or ECOR55_cds_4314
   MetaNetX MNXR97806